Pathway: Metabolic pathways - Sodalis ligni (part 8 of 9)
KEGG pathway slig01100
Organism: Sodalis ligni (Prokaryotes > Bacteria > Enterobacteria > Sodalis)
Derived from the reference map by orthology, which does not show that the pathway is active here.

Further reactions:
  dCDP <=> dCMP. ATP + dCMP <=> ADP + dCDP (R01665, EC 2.7.4.25). Catalysed by CMP/dCMP kinase: cmk.
  2-(alpha-D-Mannosyl)-3-phosphoglycerate <=> 2-O-(alpha-D-Mannosyl)-D-glycerate. 2-(alpha-D-Mannosyl)-3-phosphoglycerate + H2O <=> 2-O-(alpha-D-Mannosyl)-D-glycerate + Orthophosphate (R05790, EC 3.1.3.70). Catalysed by mannosyl-3-phosphoglycerate phosphatase: GTU79_16660.
  L-Alanine <=> D-Alanine (R00401, EC 5.1.1.1). Catalysed by alanine racemase: alr (GTU79_27830).
  Formyl-CoA <=> Oxalyl-CoA. Oxalyl-CoA <=> Formyl-CoA + CO2 (R01908, EC 4.1.1.8). Catalysed by oxalyl-CoA decarboxylase: oxc (GTU79_19820).
  Formyl-CoA + Oxalate <=> Oxalyl-CoA + Formate. Formyl-CoA + Oxalate <=> Formate + Oxalyl-CoA (R07290, EC 2.8.3.16). Catalysed by formyl-CoA transferase: frc (GTU79_19825), frc (GTU79_19835).
  L-Citrulline <=> L-Arginine. L-Arginine + H2O <=> L-Citrulline + Ammonia (R00552, EC 3.5.3.6). Catalysed by arginine deiminase: arcA (GTU79_00610).
  4-Guanidinobutanamide <=> 4-Guanidinobutanoate. 4-Guanidinobutanamide + H2O <=> 4-Guanidinobutanoate + Ammonia (R03180, EC 3.5.1.4). Catalysed by amidase: GTU79_09575, GTU79_12920.
  L-Arginine <=> D-Arginine (R00567, EC 5.1.1.10). Catalysed by amino-acid racemase: GTU79_19885.
  D-Arginine <=> 5-Guanidino-2-oxopentanoate. D-Arginine + 2-Oxo acid <=> 5-Guanidino-2-oxopentanoate + D-Amino acid (R02924, EC 2.6.1.21). Catalysed by D-alanine transaminase: GTU79_03875.
  Indole <=> L-Tryptophan. L-Serine + Indole <=> L-Tryptophan + H2O (R00674, EC 4.2.1.20). Catalysed by tryptophan synthase beta chain: trpB.
  Pyridoxal phosphate <=> Pyridoxamine phosphate. Pyridoxamine phosphate + H2O + Oxygen <=> Pyridoxal phosphate + Ammonia + Hydrogen peroxide (R00277, EC 1.4.3.5). Catalysed by pyridoxamine 5'-phosphate oxidase: pdxH.
  Pyridoxamine phosphate <=> Pyridoxamine. ATP + Pyridoxamine <=> ADP + Pyridoxamine phosphate (R02493, EC 2.7.1.35). Catalysed by pyridoxine kinase: pdxK.
  D-Glucono-1,5-lactone <=> beta-D-Glucose. beta-D-Glucose + NAD+ <=> D-Glucono-1,5-lactone + NADH + H+ (R01520, EC 1.1.1.47). Catalysed by glucose 1-dehydrogenase: GTU79_00250.
  D-Glucono-1,5-lactone <=> beta-D-Glucose. beta-D-Glucose + NADP+ <=> D-Glucono-1,5-lactone + NADPH + H+ (R01521, EC 1.1.1.47). Catalysed by glucose 1-dehydrogenase: GTU79_00250.
  D-Glucono-1,5-lactone <=> D-Glucose. D-Glucose + Ubiquinone <=> D-Glucono-1,5-lactone + Ubiquinol (R06620, EC 1.1.5.2). Catalysed by quinoprotein glucose dehydrogenase: GTU79_11225, GTU79_12630, GTU79_29895.
  D-Gluconic acid <=> 6-Phospho-D-gluconate. ATP + D-Gluconic acid <=> ADP + 6-Phospho-D-gluconate (R01737, EC 2.7.1.12). Catalysed by gluconokinase: gntK (GTU79_28000); gluconokinase: GTU79_29035.
  2-Dehydro-3-deoxy-D-gluconate <=> (4S)-4,6-Dihydroxy-2,5-dioxohexanoate. 2-Dehydro-3-deoxy-D-gluconate + NAD+ <=> (4S)-4,6-Dihydroxy-2,5-dioxohexanoate + NADH + H+ (R01542, EC 1.1.1.127). Catalysed by 2-dehydro-3-deoxy-D-gluconate 5-dehydrogenase: kduD (GTU79_14035).
  O-Phospho-L-serine <=> L-Cysteine. O-Phospho-L-serine + Hydrogen sulfide <=> L-Cysteine + Orthophosphate (R07274, EC 2.5.1.47). Catalysed by cysteine synthase: GTU79_06855, cysK.
  3-Phosphonopyruvate <=> Pyruvate. 3-Phosphonopyruvate + H2O <=> Pyruvate + Orthophosphate (R08200, EC 3.11.1.3). Catalysed by phosphonopyruvate hydrolase: GTU79_10345.
  Thiamine <=> 5-(2-Hydroxyethyl)-4-methylthiazole + 4-Amino-5-hydroxymethyl-2-methylpyrimidine. Thiamine + H2O <=> 4-Amino-5-hydroxymethyl-2-methylpyrimidine + 5-(2-Hydroxyethyl)-4-methylthiazole + H+ (R02133, EC 3.5.99.2). Catalysed by thiaminase (transcriptional activator TenA): GTU79_27770.
  Thiamine <=> Thiamin monophosphate. ATP + Thiamine <=> ADP + Thiamin monophosphate (R02134, EC 2.7.1.89). Catalysed by thiamine kinase: GTU79_09285.
  4-Amino-5-aminomethyl-2-methylpyrimidine <=> 4-Amino-5-hydroxymethyl-2-methylpyrimidine. 4-Amino-5-aminomethyl-2-methylpyrimidine + H2O <=> 4-Amino-5-hydroxymethyl-2-methylpyrimidine + Ammonia (R09993, EC 3.5.99.2). Catalysed by thiaminase (transcriptional activator TenA): GTU79_27770.
  Thymine <=> Thymidine. Thymidine + Orthophosphate <=> Thymine + 2-Deoxy-D-ribose 1-phosphate (R01570, EC 2.4.2.2, 2.4.2.4). Catalysed by thymidine phosphorylase: deoA (GTU79_23555); purine/pyrimidine-nucleoside phosphorylase: ppnP.
  Thymidine <=> dTMP. ATP + Thymidine <=> ADP + dTMP (R01567, EC 2.7.1.21). Catalysed by thymidine kinase: GTU79_15625.
  dTTP <=> dTMP. dTTP + H2O <=> dTMP + Diphosphate (R11323, EC 3.6.1.9, 3.6.1.-). Catalysed by nucleoside triphosphate diphosphatase: mazG; nucleoside triphosphate pyrophosphatase: maf.
  dTMP <=> Thymine. dTMP + H2O <=> Thymine + 2-Deoxy-D-ribose 1-phosphate (R12956, EC 3.2.2.10). Catalysed by pyrimidine/purine-5'-nucleotide nucleosidase: GTU79_05045.
  Thymidine <=> dTMP. dTMP + H2O <=> Thymidine + Orthophosphate (R01569, EC 3.1.3.5, 3.1.3.89). Catalysed by 5'-nucleotidase: GTU79_17240; 5'/3'-nucleotidase: surE; 5'-nucleotidase: GTU79_21340; 5'-deoxynucleotidase: yfbR.
  7,8-Diaminononanoate <=> 8-Amino-7-(carboxyamino)nonanoate. 7,8-Diaminononanoate + CO2 <=> 8-Amino-7-(carboxyamino)nonanoate (R12933, EC 6.3.3.3). Catalysed by dethiobiotin synthetase: bioD.
  Biotin <=> Biotinyl-5'-AMP. ATP + Biotin <=> Diphosphate + Biotinyl-5'-AMP (R01074, EC 6.3.4.15). Catalysed by BirA family transcriptional regulator, biotin operon repressor / biotin---[acetyl-CoA-carboxylase] ligase: birA (GTU79_28295).
  Biotinyl-5'-AMP <=> Holo-[carboxylase]. Biotinyl-5'-AMP + Apo-[carboxylase] <=> AMP + Holo-[carboxylase] (R05145, EC 6.3.4.15). Catalysed by BirA family transcriptional regulator, biotin operon repressor / biotin---[acetyl-CoA-carboxylase] ligase: birA.
  (S)-Allantoin <=> (R)(-)-Allantoin (R03925, EC 5.1.99.3). Catalysed by allantoin racemase: GTU79_22155.
  Allantoate <=> (S)-Ureidoglycine. Allantoate + H2O <=> (S)-Ureidoglycine + Ammonia + CO2 (R02423, EC 3.5.3.9). Catalysed by allantoate deiminase: hpxK (GTU79_22105).
  Urea <=> Urea-1-carboxylate. ATP + Urea + HCO3- <=> ADP + Orthophosphate + Urea-1-carboxylate (R00774, EC 6.3.4.6). Catalysed by urea/guanidine carboxylase: uca (GTU79_17320).
  Urea-1-carboxylate <=> CO2. Urea-1-carboxylate + H2O <=> 2 CO2 + 2 Ammonia (R00005, EC 3.5.1.54). Catalysed by allophanate hydrolase: atzF (GTU79_17330).
  Urea <=> HCO3-. Urea + 2 H2O <=> HCO3- + 2 Ammonia (R13420, EC 3.5.1.5). Catalysed by urease subunit alpha: ureC (GTU79_20400); urease subunit beta: GTU79_20405; urease subunit gamma: GTU79_20410.
  HCO3- <=> CO2. HCO3- + H+ <=> CO2 + H2O (R10092, EC 4.2.1.1). Catalysed by carbonic anhydrase: can (GTU79_22910).
  (S)-Ureidoglycine <=> Glycine. (S)-Ureidoglycine + Glyoxylate <=> Glycine + Oxalureate (R10908, EC 2.6.1.112). Catalysed by (S)-ureidoglycine---glyoxylate transaminase: GTU79_22110.
  Maltose <=> D-Glucose. Maltose + H2O <=> 2 D-Glucose (R00028, EC 3.2.1.20). Catalysed by alpha-glucosidase: malZ, GTU79_10735.
  Maltose <=> D-Glucose. Amylose + n D-Glucose <=> n Maltose (R05196, EC 2.4.1.25). Catalysed by 4-alpha-glucanotransferase: malQ.
  Tetrahydrobiopterin <=> 7,8-Dihydrobiopterin. Tetrahydrobiopterin + NADP+ <=> 7,8-Dihydrobiopterin + NADPH + H+ (R11765, EC 1.5.1.3). Catalysed by dihydrofolate reductase: folA.
  O-Acetyl-L-serine <=> S-Sulfo-L-cysteine. O-Acetyl-L-serine + Thiosulfate <=> S-Sulfo-L-cysteine + Acetate (R03132, EC 2.5.1.144). Catalysed by S-sulfo-L-cysteine synthase (O-acetyl-L-serine-dependent): cysM (GTU79_20140).
  Naringenin <=> Naringenin 7-O-beta-D-glucoside. Naringenin 7-O-beta-D-glucoside + H2O <=> Naringenin + beta-D-Glucose (R13081, EC 3.2.1.21). Catalysed by beta-glucosidase: bglX.
  N-Acetylneuraminate <=> N-Acetyl-D-mannosamine. N-Acetylneuraminate <=> N-Acetyl-D-mannosamine + Pyruvate (R01811, EC 4.1.3.3). Catalysed by N-acetylneuraminate lyase: nanA (GTU79_29075).
  (S)-4-Hydroxymandelonitrile <=> Dhurrin. Dhurrin + H2O <=> (S)-4-Hydroxymandelonitrile + beta-D-Glucose (R10035, EC 3.2.1.21). Catalysed by beta-glucosidase: bglX.
  Reduced FMN <=> FMN. Reduced FMN + NADP+ <=> FMN + NADPH + H+ (R05706, EC 1.5.1.38). Catalysed by FMN reductase: ssuE.
  Reduced FMN <=> Prenylated FMNH2. Dimethylallyl phosphate + Reduced FMN <=> Prenylated FMNH2 + Orthophosphate (R11225, EC 2.5.1.129). Catalysed by flavin prenyltransferase: GTU79_12865, GTU79_19215.
  L-Ribulose 5-phosphate <=> L-Ribulose. ATP + L-Ribulose <=> ADP + L-Ribulose 5-phosphate (R02439, EC 2.7.1.16). Catalysed by L-ribulokinase: GTU79_14460; ribulokinase: GTU79_02485.
  Formaldehyde <=> Formate. Formaldehyde + NAD+ + H2O <=> Formate + NADH + H+ (R00604, EC 1.2.1.46). Catalysed by glutathione-independent formaldehyde dehydrogenase: GTU79_11805.
  S-(Hydroxymethyl)glutathione <=> S-Formylglutathione. S-(Hydroxymethyl)glutathione + NAD+ <=> S-Formylglutathione + NADH + H+ (R06983, EC 1.1.1.284). Catalysed by S-(hydroxymethyl)glutathione dehydrogenase / alcohol dehydrogenase: GTU79_18710.
  S-Formylglutathione <=> Formate. S-Formylglutathione + H2O <=> Formate + Glutathione (R00527, EC 3.1.2.12). Catalysed by S-formylglutathione hydrolase: fghA (GTU79_18715).
  D-Galactaro-1,4-lactone <=> 5-Dehydro-4-deoxy-D-glucarate (R10847, EC 5.5.1.27). Catalysed by D-galactarolactone cycloisomerase: GTU79_12705.
  Molybdoenzyme molybdenum cofactor <=> Guanylyl molybdenum cofactor. Molybdoenzyme molybdenum cofactor + GTP <=> Guanylyl molybdenum cofactor + Diphosphate (R11581, EC 2.7.7.77). Catalysed by molybdenum cofactor guanylyltransferase: mobA (GTU79_29465).
  Molybdoenzyme molybdenum cofactor <=> Cytidylyl molybdenum cofactor. Molybdoenzyme molybdenum cofactor + CTP <=> Cytidylyl molybdenum cofactor + Diphosphate (R11582, EC 2.7.7.76). Catalysed by molybdenum cofactor cytidylyltransferase: GTU79_12725.
  5-Oxoproline <=> L-Glutamate. ATP + 5-Oxoproline + 2 H2O <=> ADP + Orthophosphate + L-Glutamate (R00251, EC 3.5.2.9). Catalysed by 5-oxoprolinase (ATP-hydrolysing) subunit A: pxpA (GTU79_07625), GTU79_25030; 5-oxoprolinase (ATP-hydrolysing) subunit B: pxpB (GTU79_07615); 5-oxoprolinase (ATP-hydrolysing) subunit C: GTU79_07620.
  Propanoate <=> Propanoyl-CoA. ATP + Propanoate + CoA <=> AMP + Diphosphate + Propanoyl-CoA (R00925, EC 6.2.1.1). Catalysed by acetyl-CoA synthetase: acs.
  Propanoate <=> Propanoyl-CoA. Acetyl-CoA + Propanoate <=> Acetate + Propanoyl-CoA (R00928, EC 2.8.3.1). Catalysed by propionate CoA-transferase: GTU79_06255, GTU79_17610.
  Propanoate <=> Propanoyl phosphate. ATP + Propanoate <=> ADP + Propanoyl phosphate (R01353, EC 2.7.2.1, 2.7.2.15). Catalysed by acetate kinase: GTU79_19165; propionate kinase: GTU79_14980.
  D-Tagatose 6-phosphate <=> D-Tagatose 1,6-bisphosphate. D-Tagatose 6-phosphate + ATP <=> D-Tagatose 1,6-bisphosphate + ADP (R03236, EC 2.7.1.11). Catalysed by 6-phosphofructokinase 1: pfkA; 6-phosphofructokinase 2: pfkB.
  D-Tagatose 1,6-bisphosphate <=> D-Glyceraldehyde 3-phosphate. D-Tagatose 1,6-bisphosphate <=> Glycerone phosphate + D-Glyceraldehyde 3-phosphate (R01069, EC 4.1.2.40). Catalysed by tagatose 1,6-diphosphate aldolase: GTU79_04455; tagatose 1,6-diphosphate aldolase GatY/KbaY: gatY (GTU79_05630); D-tagatose-1,6-bisphosphate aldolase subunit GatZ/KbaZ: gatZ (GTU79_05620).
  D-Tagatose 6-phosphate <=> D-Tagatose 1,6-bisphosphate. CTP + D-Tagatose 6-phosphate <=> CDP + D-Tagatose 1,6-bisphosphate (R03237, EC 2.7.1.11). Catalysed by 6-phosphofructokinase 1: pfkA; 6-phosphofructokinase 2: pfkB.
  D-Tagatose 6-phosphate <=> D-Tagatose 1,6-bisphosphate. UTP + D-Tagatose 6-phosphate <=> UDP + D-Tagatose 1,6-bisphosphate (R03238, EC 2.7.1.11). Catalysed by 6-phosphofructokinase 1: pfkA; 6-phosphofructokinase 2: pfkB.
  D-Tagatose 6-phosphate <=> D-Tagatose 1,6-bisphosphate. ITP + D-Tagatose 6-phosphate <=> IDP + D-Tagatose 1,6-bisphosphate (R03239, EC 2.7.1.11). Catalysed by 6-phosphofructokinase 1: pfkA; 6-phosphofructokinase 2: pfkB.
  myo-Inositol 4-phosphate <=> myo-Inositol. myo-Inositol 4-phosphate + H2O <=> myo-Inositol + Orthophosphate (R01186, EC 3.1.3.25). Catalysed by myo-inositol-1(or 4)-monophosphatase: suhB, GTU79_26165.
  Glycerone <=> Glycerone phosphate. Phosphoenolpyruvate + Glycerone <=> Pyruvate + Glycerone phosphate (R01012, EC 2.7.1.121). Catalysed by phosphoenolpyruvate---glycerone phosphotransferase subunit DhaK: dhaK (GTU79_00865), GTU79_11075, GTU79_25015; phosphoenolpyruvate---glycerone phosphotransferase subunit DhaL: dhaL (GTU79_00860), dhaL (GTU79_10290), dhaL (GTU79_11070); phosphoenolpyruvate---glycerone phosphotransferase subunit DhaM: dhaM (GTU79_00855).
  4-Aminobutyraldehyde <=> 4-Aminobutanoate. 4-Aminobutyraldehyde + NADP+ + H2O <=> 4-Aminobutanoate + NADPH + H+ (R01986, EC 1.2.1.3). Catalysed by aldehyde dehydrogenase (NAD+): GTU79_04070, GTU79_09830, GTU79_17995.
  4-Aminobutyraldehyde <=> 4-Aminobutanoate. 4-Aminobutyraldehyde + NAD+ + H2O <=> 4-Aminobutanoate + NADH + H+ (R02549, EC 1.2.1.19, 1.2.1.3). Catalysed by aldehyde dehydrogenase (NAD+): GTU79_04070, GTU79_09830, GTU79_17995; aminobutyraldehyde dehydrogenase: patD.
  Putrescine <=> N-Acetylputrescine. Acetyl-CoA + Putrescine <=> CoA + N-Acetylputrescine (R01154, EC 2.3.1.57). Catalysed by diamine N-acetyltransferase: speG (GTU79_05505).
  Putrescine <=> 4-Aminobutyraldehyde. Putrescine + 2-Oxoglutarate <=> 4-Aminobutyraldehyde + L-Glutamate (R01155, EC 2.6.1.82). Catalysed by putrescine aminotransferase: ygjG.
  3,4-Dihydroxymandelaldehyde <=> 3,4-Dihydroxyphenylethyleneglycol. 3,4-Dihydroxyphenylethyleneglycol + NAD+ <=> 3,4-Dihydroxymandelaldehyde + NADH + H+ (R04880, EC 1.1.1.1). Catalysed by S-(hydroxymethyl)glutathione dehydrogenase / alcohol dehydrogenase: GTU79_18710.
  Creatinine <=> Creatine. Creatinine + H2O <=> Creatine (R01884, EC 3.5.2.10). Catalysed by creatinine amidohydrolase: GTU79_13615, GTU79_21545.
  Creatinine <=> N-Methylhydantoin. Creatinine + H2O <=> N-Methylhydantoin + Ammonia (R02922, EC 3.5.4.21). Catalysed by cytosine/creatinine deaminase: GTU79_02300.
  N-Methylhydantoin <=> N-Carbamoylsarcosine. ATP + N-Methylhydantoin + 2 H2O <=> ADP + Orthophosphate + N-Carbamoylsarcosine (R03187, EC 3.5.2.14). Catalysed by N-methylhydantoinase A: GTU79_03520, GTU79_10480, GTU79_24105, GTU79_26375; N-methylhydantoinase B: GTU79_24115.
  3'-Phosphoadenylyl sulfate <=> Adenylyl sulfate. 3'-Phosphoadenylyl sulfate + H2O <=> Adenylyl sulfate + Orthophosphate (R00508, EC 3.1.3.7). Catalysed by 3'(2'), 5'-bisphosphate nucleotidase: cysQ (GTU79_23920).
  Parapyruvate <=> Pyruvate. Parapyruvate <=> 2 Pyruvate (R00008, EC 4.1.3.17). Catalysed by 4-hydroxy-4-methyl-2-oxoglutarate aldolase: GTU79_12805.
  Galactitol <=> Galactitol 1-phosphate. Galactitol + Protein N(pi)-phospho-L-histidine <=> Galactitol 1-phosphate + Protein histidine (R05570, EC 2.7.1.200). Catalysed by galactitol PTS system EIIB component: GTU79_29640; galactitol PTS system EIIC component: GTU79_29645.
  Galactitol 1-phosphate <=> D-Tagatose 6-phosphate. Galactitol 1-phosphate + NAD+ <=> D-Tagatose 6-phosphate + NADH + H+ (R05571, EC 1.1.1.251). Catalysed by galactitol-1-phosphate 5-dehydrogenase: GTU79_05625.
  D-Galactose <=> D-Tagatose (R13545, EC 5.3.1.4). Catalysed by L-arabinose isomerase: araA.
  Lactose <=> alpha-D-Glucose + D-Galactose. Lactose + H2O <=> alpha-D-Glucose + D-Galactose (R01678, EC 3.2.1.23). Catalysed by beta-galactosidase: GTU79_20720.
  sn-Glycerol 3-phosphate <=> Glycerone phosphate. sn-Glycerol 3-phosphate + NAD+ <=> Glycerone phosphate + NADH + H+ (R00842, EC 1.1.1.94). Catalysed by glycerol-3-phosphate dehydrogenase (NAD(P)+): gpsA (GTU79_28740).
  sn-Glycerol 3-phosphate <=> Glycerone phosphate. sn-Glycerol 3-phosphate + NADP+ <=> Glycerone phosphate + NADPH + H+ (R00844, EC 1.1.1.94). Catalysed by glycerol-3-phosphate dehydrogenase (NAD(P)+): gpsA.
  sn-Glycerol 3-phosphate <=> Glycerol. ATP + Glycerol <=> ADP + sn-Glycerol 3-phosphate (R00847, EC 2.7.1.30). Catalysed by glycerol kinase: glpK (GTU79_13190), GTU79_15325, GTU79_21770, glpK (GTU79_28650).
  sn-Glycerol 3-phosphate <=> Glycerone phosphate. sn-Glycerol 3-phosphate + FAD <=> Glycerone phosphate + FADH2 (R00848, EC 1.1.5.3). Catalysed by glycerol-3-phosphate dehydrogenase: glpD (GTU79_01870), glpA (GTU79_13210); glycerol-3-phosphate dehydrogenase subunit B: glpB (GTU79_13205); glycerol-3-phosphate dehydrogenase subunit C: glpC (GTU79_13200).
  sn-Glycerol 3-phosphate <=> 1-Acyl-sn-glycerol 3-phosphate. Acyl phosphate + sn-Glycerol 3-phosphate <=> 1-Acyl-sn-glycerol 3-phosphate + Orthophosphate (R12241, EC 2.3.1.275). Catalysed by acyl phosphate:glycerol-3-phosphate acyltransferase: plsY (GTU79_03615).
  1-Organyl-2-lyso-sn-glycero-3-phosphocholine <=> 1-Radyl-2-acyl-sn-glycero-3-phosphocholine. 1-Radyl-2-acyl-sn-glycero-3-phosphocholine + H2O <=> 1-Organyl-2-lyso-sn-glycero-3-phosphocholine + Carboxylate (R07387, EC 3.1.1.4). Catalysed by phospholipase A1/A2: pldA.
  1,2-Diacyl-sn-glycerol <=> Phosphatidate. ATP + 1,2-Diacyl-sn-glycerol <=> ADP + Phosphatidate (R02240, EC 2.7.1.107). Catalysed by diacylglycerol kinase (ATP): GTU79_11425, GTU79_27900.
  N-Acetyl-D-glucosamine 6-phosphate <=> D-Glucosamine 6-phosphate. N-Acetyl-D-glucosamine 6-phosphate + H2O <=> D-Glucosamine 6-phosphate + Acetate (R02059, EC 3.5.1.25). Catalysed by N-acetylglucosamine-6-phosphate deacetylase: nagA (GTU79_07490).
  N-Acetyl-D-glucosamine 6-phosphate <=> N-Acetyl-D-mannosamine 6-phosphate (R02087, EC 5.1.3.9). Catalysed by N-acylglucosamine-6-phosphate 2-epimerase: GTU79_12430.
  N-Acetyl-D-glucosamine 6-phosphate <=> N-Acetylmuramic acid 6-phosphate. (R)-Lactate + N-Acetyl-D-glucosamine 6-phosphate <=> N-Acetylmuramic acid 6-phosphate + H2O (R08555, EC 4.2.1.126). Catalysed by N-acetylmuramic acid 6-phosphate etherase: murQ (GTU79_20900).
  3-(Methylthio)propanoate <=> 1,2-Dihydroxy-5-(methylthio)pent-1-en-3-one. 1,2-Dihydroxy-5-(methylthio)pent-1-en-3-one + Oxygen <=> 3-(Methylthio)propanoate + Formate + CO (R07363, EC 1.13.11.53). Catalysed by 1,2-dihydroxy-3-keto-5-methylthiopentene dioxygenase: GTU79_03740.
  Ethylene glycol <=> Glycolaldehyde. Ethylene glycol + NAD+ <=> Glycolaldehyde + NADH + H+ (R01781, EC 1.1.1.77). Catalysed by lactaldehyde reductase: fucO (GTU79_26625).
  5-Dehydro-4-deoxy-D-glucuronate <=> (4S)-4,6-Dihydroxy-2,5-dioxohexanoate (R04383, EC 5.3.1.17). Catalysed by 4-deoxy-L-threo-5-hexosulose-uronate ketol-isomerase: kduI (GTU79_14040).
  4-Deoxy-L-threo-hex-4-enopyranuronate <=> 5-Dehydro-4-deoxy-D-glucuronate (R13196, EC 4.2.99.25). Catalysed by unsaturated pyranuronate lyase: GTU79_14045.
  Ethanolamine <=> Acetaldehyde. Ethanolamine <=> Acetaldehyde + Ammonia (R00749, EC 4.3.1.7). Catalysed by ethanolamine ammonia-lyase large subunit: GTU79_19995; ethanolamine ammonia-lyase small subunit: eutC (GTU79_19990).
  CDP-diacylglycerol <=> Phosphatidylglycerophosphate. CDP-diacylglycerol + sn-Glycerol 3-phosphate <=> CMP + Phosphatidylglycerophosphate (R01801, EC 2.7.8.5). Catalysed by CDP-diacylglycerol---glycerol-3-phosphate 3-phosphatidyltransferase: pgsA (GTU79_08970).
  Phosphatidylglycerophosphate <=> Phosphatidylglycerol. Phosphatidylglycerophosphate + H2O <=> Phosphatidylglycerol + Orthophosphate (R02029, EC 3.1.3.27). Catalysed by phosphatidylglycerophosphatase A: pgpA (GTU79_06690); phosphatidylglycerophosphatase B: pgpB (GTU79_15360).
  Cardiolipin <=> Phosphatidylglycerol. 2 Phosphatidylglycerol <=> Cardiolipin + Glycerol (R07390, EC 2.7.8.-). Catalysed by cardiolipin synthase A/B: clsB (GTU79_25535).
  D-Glucose 6-phosphate <=> D-Glucose. ATP + D-Glucose <=> ADP + D-Glucose 6-phosphate (R00299, EC 2.7.1.2). Catalysed by glucokinase: glk.
  D-Glucose 6-phosphate <=> D-Fructose 6-phosphate (R00771, EC 5.3.1.9). Catalysed by glucose-6-phosphate isomerase: pgi.
  D-Ornithine <=> 5-Amino-2-oxopentanoic acid. D-Ornithine + 2-Oxo acid <=> 5-Amino-2-oxopentanoic acid + D-Amino acid (R02459, EC 2.6.1.21). Catalysed by D-alanine transaminase: GTU79_03875.
  Lactosylceramide <=> Glucosylceramide. Lactosylceramide + H2O <=> Glucosylceramide + D-Galactose (R03355, EC 3.2.1.23). Catalysed by beta-galactosidase: GTU79_20720.
  Glutathione <=> Cys-Gly. Glutathione + H2O <=> Cys-Gly + L-Glutamate (R00494, EC 3.4.19.13). Catalysed by gamma-glutamyltranspeptidase / glutathione hydrolase: ggt (GTU79_01165), GTU79_10790, GTU79_12090.
  Cys-Gly <=> Glycine + L-Cysteine. Cys-Gly + H2O <=> L-Cysteine + Glycine (R00899, EC 3.4.11.1, 3.4.11.23, 3.4.13.-). Catalysed by leucyl aminopeptidase: pepA (GTU79_27505); dipeptidase D: pepD (GTU79_22055); PepB aminopeptidase: pepB (GTU79_20800).
  Glutathione <=> (5-L-Glutamyl)-L-amino acid. Glutathione + L-Amino acid <=> Cys-Gly + (5-L-Glutamyl)-L-amino acid (R01262, EC 2.3.2.2). Catalysed by gamma-glutamyltranspeptidase / glutathione hydrolase: ggt, GTU79_10790, GTU79_12090.
  Glutathione <=> R-S-Glutathione. RX + Glutathione <=> Halide + R-S-Glutathione (R03522, EC 2.5.1.18). Catalysed by glutathione S-transferase: GTU79_02055, GTU79_07995, GTU79_08080, gstA (GTU79_14405), GTU79_25280, GTU79_27695.
  R-S-Glutathione <=> R-S-Cysteinylglycine. R-S-Glutathione + H2O <=> R-S-Cysteinylglycine + L-Glutamate (R03916, EC 2.3.2.2). Catalysed by gamma-glutamyltranspeptidase / glutathione hydrolase: ggt, GTU79_10790, GTU79_12090.
  R-S-Cysteinylglycine <=> S-Substituted L-cysteine. R-S-Cysteinylglycine + H2O <=> S-Substituted L-cysteine + Glycine (R04951, EC 3.4.11.1, 3.4.11.23, 3.4.13.-). Catalysed by leucyl aminopeptidase: pepA; dipeptidase D: pepD; PepB aminopeptidase: pepB.
  Glutathione disulfide <=> Glutathione. 2 Glutathione + NADP+ <=> Glutathione disulfide + NADPH + H+ (R00115, EC 1.8.1.7). Catalysed by glutathione reductase (NADPH): gorA (GTU79_00650).
  Glutathione <=> 5-Oxoproline + Cys-Gly. Glutathione <=> Cys-Gly + 5-Oxoproline (R11861, EC 4.3.2.7). Catalysed by glutathione-specific gamma-glutamylcyclotransferase: GTU79_13995.
  Glutathione disulfide <=> Glutathione. Hydrogen peroxide + 2 Glutathione <=> Glutathione disulfide + 2 H2O (R00274, EC 1.11.1.9). Catalysed by glutathione peroxidase: btuE (GTU79_11980), GTU79_14135.
  Glutathione disulfide <=> Glutathione. 2 Glutathione + ROOH <=> Glutathione disulfide + H2O + ROH (R12578, EC 1.11.1.27). Catalysed by glutathione-dependent peroxiredoxin: GTU79_28415.
  L-Fucose <=> L-Fuculose (R03163, EC 5.3.1.25, 5.3.1.3). Catalysed by L-fucose/D-arabinose isomerase: fucI (GTU79_25775).
  L-Fuculose <=> L-Fuculose 1-phosphate. ATP + L-Fuculose <=> ADP + L-Fuculose 1-phosphate (R03241, EC 2.7.1.51). Catalysed by L-fuculokinase: fucK (GTU79_25780).
  L-Fuculose 1-phosphate <=> Glycerone phosphate. L-Fuculose 1-phosphate <=> Glycerone phosphate + (S)-Lactaldehyde (R02262, EC 4.1.2.17). Catalysed by L-fuculose-phosphate aldolase: GTU79_25755.
  Peptide <=> L-Proline. Peptide + H2O <=> L-Proline + Peptide (R00135, EC 3.4.11.5). Catalysed by proline iminopeptidase: GTU79_20030.
  Pyridoxal <=> Pyridoxal phosphate. Pyridoxal phosphate + H2O <=> Pyridoxal + Orthophosphate (R00173, EC 3.1.3.74). Catalysed by pyridoxal phosphatase: GTU79_07855; sugar-phosphatase / pyridoxal phosphatase: yigL.
  4-Carboxy-4-hydroxy-2-oxoadipate <=> Oxaloacetate. 4-Carboxy-4-hydroxy-2-oxoadipate <=> Oxaloacetate + Pyruvate (R00350, EC 4.1.3.17). Catalysed by 4-hydroxy-4-methyl-2-oxoglutarate aldolase: GTU79_12805.
  4-Hydroxy-2-oxoglutarate <=> Glyoxylate. 4-Hydroxy-2-oxoglutarate <=> Pyruvate + Glyoxylate (R00470, EC 4.1.3.42). Catalysed by 2-dehydro-3-deoxyphosphogluconate aldolase / (4S)-4-hydroxy-2-oxoglutarate aldolase: GTU79_16160.
  L-Asparagine <=> L-Aspartate. L-Asparagine + H2O <=> L-Aspartate + Ammonia (R00485, EC 3.5.1.1). Catalysed by L-asparaginase: ansA (GTU79_15705); L-asparaginase / beta-aspartyl-peptidase: GTU79_08195, GTU79_21580.
  Nitrile <=> Ammonia. Nitrile + 2 H2O <=> Carboxylate + Ammonia (R00540, EC 3.5.5.1). Catalysed by nitrilase: GTU79_10055.
  L-Asparagine <=> L-Aspartate. ATP + L-Aspartate + L-Glutamine + H2O <=> AMP + Diphosphate + L-Asparagine + L-Glutamate (R00578, EC 6.3.5.4). Catalysed by asparagine synthase (glutamine-hydrolysing): asnB (GTU79_07480).
  ITP <=> IDP. ITP + H2O <=> IDP + Orthophosphate (R00719, EC 3.6.1.73). Catalysed by inosine/xanthosine triphosphatase: yjjX (GTU79_23490).
  ITP <=> IMP. ITP + H2O <=> IMP + Diphosphate (R00720, EC 3.6.1.66). Catalysed by XTP/dITP diphosphohydrolase: rdgB; nucleoside triphosphate diphosphatase: mazG.
  ITP <=> IDP. ATP + IDP <=> ADP + ITP (R00722, EC 2.7.4.6). Catalysed by nucleoside-diphosphate kinase: ndk.
  Ethanol <=> Acetaldehyde. Ethanol + NADP+ <=> Acetaldehyde + NADPH + H+ (R00746, EC 1.1.1.2). Catalysed by alcohol dehydrogenase (NADP+): GTU79_14615, GTU79_25860, GTU79_27045.
  Ethanol <=> Acetaldehyde. Ethanol + NAD+ <=> Acetaldehyde + NADH + H+ (R00754, EC 1.1.1.1). Catalysed by S-(hydroxymethyl)glutathione dehydrogenase / alcohol dehydrogenase: GTU79_18710.
  Mannitol <=> D-Fructose. Mannitol + NAD+ <=> D-Fructose + NADH + H+ (R00868, EC 1.1.1.11). Catalysed by D-arabinitol 4-dehydrogenase: GTU79_26230.
  D-Ribose <=> D-Ribose 5-phosphate. ATP + D-Ribose <=> ADP + D-Ribose 5-phosphate (R01051, EC 2.7.1.15). Catalysed by ribokinase: rbsK (GTU79_28680).
  ADP-ribose <=> D-Ribose 5-phosphate. ADP-ribose + H2O <=> AMP + D-Ribose 5-phosphate (R01054, EC 3.6.1.13, 3.6.1.-). Catalysed by ADP-ribose diphosphatase: nudF (GTU79_03705); ADP compounds hydrolase: nudE (GTU79_02225).
  O-Acetyl-L-homoserine <=> L-Homocysteine. O-Acetyl-L-homoserine + Hydrogen sulfide <=> L-Homocysteine + Acetate (R01287, EC 2.5.1.49). Catalysed by O-acetylhomoserine (thiol)-lyase: GTU79_17170.
  2-Oxosuccinamate <=> Oxaloacetate. 2-Oxosuccinamate + H2O <=> Oxaloacetate + Ammonia (R00348, EC 3.5.1.3). Catalysed by omega-amidase: GTU79_22090.
  Phenyllactate <=> Phenylpyruvate. Phenyllactate + NAD+ <=> Phenylpyruvate + NADH + H+ (R01370, EC 1.1.1.237). Catalysed by hydroxycarboxylate dehydrogenase B: GTU79_18870.
  Phenyllactate <=> Phenylpyruvate. Phenyllactate + NADP+ <=> Phenylpyruvate + NADPH + H+ (R01371, EC 1.1.1.237). Catalysed by hydroxycarboxylate dehydrogenase B: GTU79_18870.
  Acyl-[acyl-carrier protein] <=> trans-2,3-Dehydroacyl-[acyl-carrier protein]. Acyl-[acyl-carrier protein] + NADP+ <=> trans-2,3-Dehydroacyl-[acyl-carrier protein] + NADPH + H+ (R01404, EC 1.3.1.10). Catalysed by enoyl-[acyl-carrier protein] reductase I: fabI.
  5-Methylcytosine <=> Thymine. 5-Methylcytosine + H2O <=> Thymine + Ammonia (R01411, EC 3.5.4.1). Catalysed by cytosine/creatinine deaminase: GTU79_02300.
  2-Dehydro-3-deoxy-D-xylonate <=> Pyruvate. 2-Dehydro-3-deoxy-D-xylonate <=> Pyruvate + Glycolaldehyde (R01782, EC 4.1.2.28). Catalysed by 2-dehydro-3-deoxy-D-pentonate aldolase: GTU79_18585.
  D-Xylose <=> D-Xylulose (R01432, EC 5.3.1.5). Catalysed by xylose isomerase: xylA.
  Cob(I)alamin <=> Cobamide coenzyme. ATP + Cob(I)alamin <=> Triphosphate + Cobamide coenzyme (R01492, EC 2.5.1.17). Catalysed by cob(I)alamin adenosyltransferase: cobO.
  Deoxycytidine <=> dCMP. dCMP + H2O <=> Deoxycytidine + Orthophosphate (R01664, EC 3.1.3.5, 3.1.3.89). Catalysed by 5'-nucleotidase: GTU79_17240; 5'/3'-nucleotidase: surE; 5'-nucleotidase: GTU79_21340; 5'-deoxynucleotidase: yfbR.
  Pyridoxal <=> Pyridoxine. Pyridoxine + NADP+ <=> Pyridoxal + NADPH + H+ (R01708, EC 1.1.1.65). Catalysed by pyridoxine 4-dehydrogenase: GTU79_26565, GTU79_29890.
  Pyridoxal <=> Pyridoxamine. Pyridoxamine + H2O + Oxygen <=> Pyridoxal + Ammonia + Hydrogen peroxide (R01710, EC 1.4.3.5). Catalysed by pyridoxamine 5'-phosphate oxidase: pdxH.
  Pyridoxal <=> Pyridoxine. Pyridoxine + Oxygen <=> Pyridoxal + Hydrogen peroxide (R01711, EC 1.4.3.5). Catalysed by pyridoxamine 5'-phosphate oxidase: pdxH.
  (R)-S-Lactoylglutathione <=> (R)-Lactate. (R)-S-Lactoylglutathione + H2O <=> Glutathione + (R)-Lactate (R01736, EC 3.1.2.6). Catalysed by hydroxyacylglutathione hydrolase: GTU79_08540, gloB (GTU79_22200).
